Ubiquinone and other terpenoid-quinone biosynthesis in Dielma fastidiosa
Subsystem of Dielma_fastidiosa_AF31 (FreilichLab/Supplementary_methanogenesis), a genome-scale metabolic model of Dielma fastidiosa. It holds 10 reactions and 9 genes.
The model file names no subsystems; reactions are grouped by the subsystem or pathway that their identifiers have in BiGG, VMH, KEGG or MetaCyc, so a group may be only a fragment of its pathway.

reaction | equation | compartment | EC | gene rule | PMID
L-Tyrosine:2-oxoglutarate aminotransferase | 2-Oxoglutarate + L-Tyrosine <-> p-hydroxyphenylpyruvate + L-Glutamate | cytosol_0 | 2.6.1.1, 2.6.1.5, 2.6.1.57 | fig_6666666_901742_peg_2747 or fig_6666666_901742_peg_2911 or fig_6666666_901742_peg_1557 or fig_6666666_901742_peg_586 or fig_6666666_901742_peg_2111 or fig_6666666_901742_peg_2044 or fig_6666666_901742_peg_3231 or fig_6666666_901742_peg_815 or fig_6666666_901742_peg_3161 | -
S adenosyl L methionine 3 all trans octaprenylbenzene 1 2 diol 2 O methyltransferase | 2-Octaprenyl-6-hydroxyphenol + S-Adenosyl-L-methionine -> H+ + S-Adenosyl-homocysteine + 2-Octaprenyl-6-methoxyphenol | cytosol_0 | 2.1.1.222 | - | -
rxn03397_c0 | 2-Octaprenyl-6-methoxy-1,4-benzoquinone + S-Adenosyl-L-methionine -> H+ + S-Adenosyl-homocysteine + 2-Octaprenyl-3-methyl-6-methoxy-1,4-benzoquinone | cytosol_0 | 2.1.1.201 | - | -
2 Octaprenyl 3 methyl 6 methoxy 1 4 benzoquinone NADPH2 oxygen oxidoreductase | O2 + 2-Octaprenyl-3-methyl-6-methoxy-1,4-benzoquinone + NADPH -> NADP + H2O + 2-Octaprenyl-3-methyl-5-hydroxy-6-methoxy-1,4-benzoquinone | cytosol_0 | 1.14.13.- | - | -
3-demethylubiquinone-9 3-o-methyltransferase | 2-Octaprenyl-3-methyl-5-hydroxy-6-methoxy-1,4-benzoquinone + S-Adenosyl-L-methionine -> S-Adenosyl-homocysteine + Ubiquinone-8 | cytosol_0 | 2.1.1.64 | - | -
1R 6R 6 hydroxy 2 succinylcyclohexa 2 4 diene 1 carboxylate hydrolyase 2 succinylbenzoate forming | SHCHC -> H2O + Succinylbenzoate | cytosol_0 | 4.2.1.113 | - | -
O-Succinylbenzoate:CoA ligase (AMP-forming) | H+ + CoA + ATP + Succinylbenzoate -> Succinylbenzoyl-CoA + PPi + AMP | cytosol_0 | 6.2.1.26 | - | -
all trans octaprenyl diphosphate 4 hydroxybenzoate 3 octaprenyltransferase | Farnesylfarnesylgeraniol + 4-Hydroxybenzoate -> PPi + 3-Octaprenyl-4-hydroxybenzoate | cytosol_0 | 2.5.1.-, 2.5.1.39 | - | -
3 octaprenyl 4 hydroxybenzoate carboxy lyase | H+ + 3-Octaprenyl-4-hydroxybenzoate -> CO2 + 2-Octaprenylphenol | cytosol_0 | 4.1.1.- | - | -
Chorismate hydroxymutase | Chorismate -> Isochorismate | cytosol_0 | 5.4.4.2, 5.4.99.6 | - | -